One subsystem of Path2Models BMID000000142251, a genome-scale metabolic model of Bifidobacterium bifidum BGN4: 19 reactions and 7 genes.
The model assigns no subsystems; reactions are grouped by the KEGG pathway of their KEGG reaction, so a group may be only a fragment of its pathway. Arrows are two-way because the pipeline did not curate directions.

reaction | equation | compartment | EC | gene rule | PMID
dihydrofolate:NAD+ oxidoreductase | H(+) + NADH(2-) + folate <=> dihydrofolate(2-) + NAD(+) | intracellular | 1.5.1.3 | BBB_1459 | -
5,6,7,8-tetrahydrofolate:NAD+ oxidoreductase | H(+) + NADH(2-) + dihydrofolate(2-) <=> (6S)-5,6,7,8-tetrahydrofolate + NAD(+) | intracellular | 1.5.1.3 | BBB_1459 | -
5,6,7,8-tetrahydrofolate:NAD+ oxidoreductase | 2 H(+) + 2 NADH(2-) + folate <=> (6S)-5,6,7,8-tetrahydrofolate + 2 NAD(+) | intracellular | 1.5.1.3 | BBB_1459 | -
5,6,7,8-tetrahydrofolate:NADP+ oxidoreductase | H(+) + dihydrofolate(2-) + NADPH <=> NADP(+) + (6S)-5,6,7,8-tetrahydrofolate | intracellular | 1.5.1.3 | BBB_1459 | -
dihydrofolate:NADP+ oxidoreductase | H(+) + NADPH + folate <=> dihydrofolate(2-) + NADP(+) | intracellular | 1.5.1.3 | BBB_1459 | -
7,8-dihydropteroate:L-glutamate ligase (ADP-forming) | H(+) + dihydrofolate(2-) + ADP + phosphate <=> ATP + L-glutamate + 7,8-dihydropteroate | intracellular | 6.3.2.12, 6.3.2.17 | BBB_0555 | -
2-amino-4-hydroxy-6-hydroxymethyl-7,8-dihydropteridine-diphosphate:4-aminobenzoate 2-amino-4-hydroxydihydropteridine-6-methenyltransferase | 2-Amino-4-hydroxy-6-hydroxymethyl-7,8-dihydropteridine diphosphate + 4-aminobenzoate <=> diphosphate(3-) + 7,8-dihydropteroate | intracellular | 2.5.1.15 | BBB_1419 | -
2-amino-4-hydroxy-6-hydroxymethyl-7,8-dihydropteridine:4-aminobenzoate 2-amino-4-hydroxydihydropteridine-6-methenyltransferase | H2O + 7,8-dihydropteroate <=> 4-aminobenzoate + 2-amino-6-(hydroxymethyl)-7,8-dihydropteridin-4-ol | intracellular | 2.5.1.15 | BBB_1419 | -
ATP:2-amino-4-hydroxy-6-hydroxymethyl-7,8-dihydropteridine 6'-pyrophosphotransferase | H(+) + 2-Amino-4-hydroxy-6-hydroxymethyl-7,8-dihydropteridine diphosphate + AMP <=> ATP + 2-amino-6-(hydroxymethyl)-7,8-dihydropteridin-4-ol | intracellular | 2.7.6.3 | BBB_1418 | -
2-amino-4-hydroxy-6-(D-erythro-1,2,3-trihydroxypropyl)-7,8-dihydropteridine glycolaldehyde-lyase | 7,8-dihydroneopterin <=> glycolaldehyde + 2-amino-6-(hydroxymethyl)-7,8-dihydropteridin-4-ol | intracellular | 4.1.2.25 | BBB_1418 | -
chorismate:L-glutamine aminotransferase | chorismate(2-) + L-glutamine zwitterion <=> 4-amino-4-deoxychorismate(1-) + L-glutamate | intracellular | 2.6.1.85 | BBB_0702 | -
Tetrahydrofolyl-[Glu](n):L-glutamate gamma-ligase (ADP-forming) | Tetrahydrofolyl-[Glu](n) + ATP + L-glutamate <=> Tetrahydrofolyl-[Glu](n) + ADP + phosphate | intracellular | 6.3.2.17 | BBB_0555 | -
Tetrahydrofolate:L-glutamate gamma-ligase (ADP-forming) | ATP + (6S)-5,6,7,8-tetrahydrofolate + L-glutamate <=> a tetrahydrofolate-glutamate + ADP + phosphate | intracellular | 6.3.2.17 | BBB_0555 | -
5,6,7,8-tetrahydrofolate:NADP+ oxidoreductase | 2 H(+) + 2 NADPH + folate <=> 2 NADP(+) + (6S)-5,6,7,8-tetrahydrofolate | intracellular | 1.5.1.3 | BBB_1459 | -
2-Amino-4-hydroxy-6-(erythro-1,2,3-trihydroxypropyl) dihydropteridine triphosphate hydrolase | H(+) + H2O + 7,8-dihydroneopterin 3'-triphosphate(4-) <=> 2,5-Diamino-6-(5'-triphosphoryl-3',4'-trihydroxy-2'-oxopentyl)- amino-4-oxopyrimidine | intracellular | 3.5.4.16 | BBB_1420 | -
2,5-Diaminopyrimidine nucleoside triphosphate mutase | H(+) + triaminopyrimidine triphosphate <=> 2,5-Diamino-6-(5'-triphosphoryl-3',4'-trihydroxy-2'-oxopentyl)- amino-4-oxopyrimidine | intracellular | 3.5.4.16 | BBB_1420 | -
GTP 8,9-hydrolase | H(+) + H2O + GTP <=> Formamidopyrimidine nucleoside triphosphate | intracellular | 3.5.4.16 | BBB_1420 | -
formamidopyrimidine nucleoside triphosphate amidohydrolase | H2O + Formamidopyrimidine nucleoside triphosphate <=> 2 H(+) + formate + triaminopyrimidine triphosphate | intracellular | 3.5.4.16 | BBB_1420 | -
2-Amino-4-hydroxy-6-(erythro-1,2,3-trihydroxypropyl) dihydropteridine triphosphate phosphohydrolase (alkaline optimum) | 3 H2O + 7,8-dihydroneopterin 3'-triphosphate(4-) <=> 2 H(+) + 3 phosphate + 7,8-dihydroneopterin | intracellular | 3.1.3.1 | BBB_1797 | -

Subsystem: Folate biosynthesis